Pathway: Carbapenem biosynthesis - Shewanella sp. MR-7
KEGG pathway shm00332
Organism: Shewanella sp. MR-7 (Prokaryotes > Bacteria > other Gammaproteobacteria > Shewanella)
Genes are placed on KEGG's reference pathway by orthology. The organism may not use every step.
Only part of this genome's gene assignments is listed here.
Class: Metabolism > Biosynthesis of other secondary metabolites

Carbapenems are broad-spectrum beta-lactam antibiotics, which are often considered as the antibiotics of last resort. A naturally occurring carbapenem, thienamycin, was first discovered in Streptomyces cattleya. This diagram shows how a simple carbapenem, carbapenem-3-carboxylate, is synthesized from malonyl-CoA and pyrroline-5-carboxylate. For structurally complex carbapenems, such as thienamycin, olivanic acid, epi-thienamycin and carbapenems of the OA-6129 group, uncertainty remains about the mechanism and timing for the inversion of the C-5 carbapenam bridgehead, the desaturation of the C-2/C-3 bond and the attachment of the C-2 and C-6 side chains.

Reactions:
- L-Glutamate => L-Glutamyl 5-phosphate. ATP + L-Glutamate <=> ADP + L-Glutamyl 5-phosphate (R00239, EC 2.7.2.11). Catalysed by glutamate 5-kinase: Shewmr7_0990, Shewmr7_3941.
- L-Glutamyl 5-phosphate => L-Glutamate 5-semialdehyde. L-Glutamate 5-semialdehyde + Orthophosphate + NADP+ <=> L-Glutamyl 5-phosphate + NADPH + H+ (R03313, EC 1.2.1.41). Catalysed by glutamate-5-semialdehyde dehydrogenase: Shewmr7_0991, Shewmr7_3942.
